Path2Models BMID000000141049: Steroid hormone biosynthesis
Organism: Shewanella pealeana (strain ATCC 700345 / ANG-SQ1)
5 reactions and 3 genes.
The model assigns no subsystems; reactions are grouped by the KEGG pathway of their KEGG reaction, so a group may be only a fragment of its pathway. Arrows are two-way because the pipeline did not curate directions.

reaction | equation | compartment | EC | gene rule | PMID
17alpha-Hydroxypregnenolone:NAD+ 3-oxidoreductase | H(+) + NADH(2-) + 17alpha-hydroxyprogesterone <-> 17alpha-hydroxypregnenolone + NAD(+) | intracellular | 1.1.1.145, 5.3.3.1 | Spea_2174 | -
3beta-Hydroxyandrost-5-en-17-one:NAD+ 3-oxidoreductase/delta5-delta-4 isomerase | H(+) + NADH(2-) + androstenedione <-> dehydroepiandrosterone + NAD(+) | intracellular | 1.1.1.145, 5.3.3.1 | Spea_2174 | -
Pregnenolone:NAD+ 3-oxidoreductase | H(+) + NADH(2-) + progesterone <-> pregnenolone + NAD(+) | intracellular | 1.1.1.145, 1.1.1.51, 5.3.3.1 | Spea_2174 or MetaCyc_GHG5_2876_MONOMER | -
Testosterone:NADP+ 17-oxidoreductase | H(+) + androstenedione + NADPH <-> testosterone + NADP(+) | intracellular | 1.1.1.239, 1.1.1.51, 1.1.1.62, 1.1.1.63, 1.1.1.64 | MetaCyc_GHG5_2876_MONOMER | -
Androsterone:NADP+ oxidoreductase | H(+) + 5alpha-androstane-3,17-dione + NADPH <-> NADP(+) + androsterone | intracellular | 1.1.1.209, 1.1.1.213, 1.1.1.50 | MetaCyc_GHG5_2218_MONOMER | -